Transport in an organism or community that the file does not name
Subsystem of SRR9274896.asm1 (Gibbons-Lab/2021_microbiome_course_data), a genome-scale metabolic model of an organism or community that the file does not name. It holds 159 reactions and 93 genes.
The model file names no subsystems; reactions are grouped by the subsystem or pathway that their identifiers have in BiGG, VMH, KEGG or MetaCyc, so a group may be only a fragment of its pathway.

- 2-Phosphoglycolate [extracellular space] + H+ [extracellular space] <-> 2-Phosphoglycolate [cytosol] + H+ [cytosol]. 2 Phosphoglycolate transport inout via proton symport, no gene assigned.
- 3 methylbutanoic acid [cytosol] + H+ [cytosol] <-> 3 methylbutanoic acid [extracellular space] + H+ [extracellular space]. 3 methylbutanoic acid transport H symport, no gene assigned.
- Trans 4 Hydroxy L proline [extracellular space] <-> Trans 4 Hydroxy L proline [cytosol]. Trans-4-Hydroxy-L-proline transport (transport mechanism unknown - evidence from biolog data), no gene assigned.
- 5-Dehydro-D-gluconate [extracellular space] <-> 5-Dehydro-D-gluconate [cytosol]. 5-Dehydro-D-gluconate transport (transport mechanism unknown - evidence from biolog data), no gene assigned.
- 5-Methylthio-D-ribose [extracellular space] + H+ [extracellular space] -> 5-Methylthio-D-ribose [cytosol] + H+ [cytosol]. 5 Methylthio D ribose transport inout via proton symport, no gene assigned.
- Ala-Gln [extracellular space] + ATP [cytosol] + H2O [cytosol] -> ADP [cytosol] + Ala-Gln [cytosol] + H+ [cytosol] + Phosphate [cytosol]. Dipeptide transport via ABC system ala-gln, encoded by k141_860_1.
- L-alanylglycine [extracellular space] + ATP [cytosol] + H2O [cytosol] -> ADP [cytosol] + L-alanylglycine [cytosol] + H+ [cytosol] + Phosphate [cytosol]. Dipeptide transport via ABC system ala-gly, encoded by k141_860_1.
- Ala-His [extracellular space] + ATP [cytosol] + H2O [cytosol] -> ADP [cytosol] + Ala-His [cytosol] + H+ [cytosol] + Phosphate [cytosol]. Dipeptide transport via ABC system ala-his, encoded by k141_860_1.
- Ala-Leu [extracellular space] + ATP [cytosol] + H2O [cytosol] -> ADP [cytosol] + Ala-Leu [cytosol] + H+ [cytosol] + Phosphate [cytosol]. Dipeptide transport via ABC system ala-leu, encoded by k141_860_1.
- Ala-L-Thr-L [extracellular space] + ATP [cytosol] + H2O [cytosol] -> ADP [cytosol] + Ala-L-Thr-L [cytosol] + H+ [cytosol] + Phosphate [cytosol]. Dipeptide transport via ABC system ala-thr, encoded by k141_860_1.
- L-Alanine [extracellular space] + ATP [cytosol] + H2O [cytosol] -> ADP [cytosol] + L-Alanine [cytosol] + H+ [cytosol] + Phosphate [cytosol]. L-alanine transport via ABC system, encoded by k141_1478_1 or k141_316_6 or k141_490_4 or k141_93_3.
- L-Arabinose [extracellular space] + H+ [extracellular space] -> L-Arabinose [cytosol] + H+ [cytosol]. L-arabinose transport via proton symport, encoded by k141_267_2 or k141_329_2.
- L-Asparagine [extracellular space] + H+ [extracellular space] -> L-Asparagine [cytosol] + H+ [cytosol]. L asparagine reversible transport via proton symport, encoded by k141_591_9.
- L-Aspartate [extracellular space] + ATP [cytosol] + H2O [cytosol] -> ADP [cytosol] + L-Aspartate [cytosol] + H+ [cytosol] + Phosphate [cytosol]. L-aspartate transport via ABC system (EC 3.6.3.21), encoded by k141_1478_1 or k141_272_6 or k141_316_6 or k141_490_2 or k141_93_3.
- L-Aspartate [extracellular space] + H+ [extracellular space] -> L-Aspartate [cytosol] + H+ [cytosol]. L aspartate reversible transport via proton symport, encoded by k141_591_9.
- ATP [cytosol] + Biotin [extracellular space] + H2O [cytosol] -> ADP [cytosol] + Biotin [cytosol] + H+ [cytosol] + Phosphate [cytosol]. Biotin ABC transporter, encoded by k141_1025_1.
- ATP [cytosol] + Calcium [cytosol] + H2O [cytosol] -> ADP [cytosol] + Calcium [extracellular space] + H+ [cytosol] + Phosphate [cytosol]. Calcium efflux  via ABC system (EC 3.6.3.8), encoded by k141_899_9.
- ATP [cytosol] + Cadmium [cytosol] + H2O [cytosol] -> ADP [cytosol] + Cadmium [extracellular space] + H+ [cytosol] + Phosphate [cytosol]. Cadmium transport out via ABC system (EC 3.6.3.3, 3.6.3.46), encoded by k141_1446_8 or k141_831_10.
- ATP [cytosol] + Cellobiose [extracellular space] + H2O [cytosol] -> ADP [cytosol] + Cellobiose [cytosol] + H+ [cytosol] + Phosphate [cytosol]. Cellobiose transport via ATP transporter, encoded by k141_1478_1.
- ATP [cytosol] + Choline [extracellular space] + H2O [cytosol] -> ADP [cytosol] + Choline [cytosol] + H+ [cytosol] + Phosphate [cytosol]. Choline transport via ABC system, encoded by k141_1432_1 or (k141_1432_1 and k141_554_2).
- ATP [cytosol] + Choline sulfate [extracellular space] + H2O [cytosol] -> ADP [cytosol] + Choline sulfate [cytosol] + H+ [cytosol] + Phosphate [cytosol]. Choline sulfate transport in via ABC system, encoded by k141_1432_1.
- CoA [extracellular space] <-> CoA [cytosol]. COAt, no gene assigned.
- ATP [cytosol] + L-Carnitine [extracellular space] + H2O [cytosol] -> ADP [cytosol] + L-Carnitine [cytosol] + H+ [cytosol] + Phosphate [cytosol]. L-carnitine transport via ABC system, encoded by k141_1432_1.
- Cytosine [extracellular space] + H+ [extracellular space] -> Cytosine [cytosol] + H+ [cytosol]. Cytosine transport in via proton symport, no gene assigned.
- ATP [cytosol] + L-Cysteine [extracellular space] + H2O [cytosol] -> ADP [cytosol] + L-Cysteine [cytosol] + H+ [cytosol] + Phosphate [cytosol]. L-cysteine transport via ABC system (EC 3.6.3.21), encoded by k141_1478_1 or k141_272_6 or k141_316_6 or k141_93_3.
- Chloride [extracellular space] <-> Chloride [cytosol]. Major Facilitator(MFS) TCDB:2.A.1.14.6, encoded by k141_1070_1.
- D-Alanine [extracellular space] + H+ [extracellular space] -> D-Alanine [cytosol] + H+ [cytosol]. D-alanine transport via proton symport, encoded by k141_1599_9.
- Dodecanoate (n-C12:0) [periplasm] + H+ [periplasm] -> Dodecanoate (n-C12:0) [cytosol] + H+ [cytosol]. Dodecanoate transport via proton symport, no gene assigned.
- Ala L asp L [extracellular space] + ATP [cytosol] + H2O [cytosol] -> ADP [cytosol] + Ala L asp L [cytosol] + H+ [cytosol] + Phosphate [cytosol]. Dipeptide transport via ABC system  ala asp, encoded by k141_860_1.
- ATP [cytosol] + Gly glu L [extracellular space] + H2O [cytosol] -> ADP [cytosol] + Gly glu L [cytosol] + H+ [cytosol] + Phosphate [cytosol]. Dipeptide transport via ABC system  gly glu, encoded by k141_860_1.
- ATP [cytosol] + H2O [cytosol] + Met L ala L C8H16N2O3S [extracellular space] -> ADP [cytosol] + H+ [cytosol] + Met L ala L C8H16N2O3S [cytosol] + Phosphate [cytosol]. Dipeptide transport via ABC system  met ala, encoded by k141_860_1.
- ATP [cytosol] + Gly asp L [extracellular space] + H2O [cytosol] -> ADP [cytosol] + Gly asp L [cytosol] + H+ [cytosol] + Phosphate [cytosol]. Dipeptide transport via ABC system  gly asp, encoded by k141_860_1.
- ATP [cytosol] + Gly pro L C7H12N2O3 [extracellular space] + H2O [cytosol] -> ADP [cytosol] + Gly pro L C7H12N2O3 [cytosol] + H+ [cytosol] + Phosphate [cytosol]. Dipeptide transport via ABC system  gly pro L, encoded by k141_860_1.
- ATP [cytosol] + Cys Gly [extracellular space] + H2O [cytosol] -> ADP [cytosol] + Cys Gly [cytosol] + H+ [cytosol] + Phosphate [cytosol]. Dipeptide transport via ABC system  cgly, encoded by k141_860_1.
- Ala L glu L [extracellular space] + ATP [cytosol] + H2O [cytosol] -> ADP [cytosol] + Ala L glu L [cytosol] + H+ [cytosol] + Phosphate [cytosol]. Dipeptide transport via ABC system  ala glu, encoded by k141_860_1.
- ATP [cytosol] + Gly asn L [extracellular space] + H2O [cytosol] -> ADP [cytosol] + Gly asn L [cytosol] + H+ [cytosol] + Phosphate [cytosol]. Dipeptide transport via ABC system  gly asn, encoded by k141_860_1.
- 5'-deoxyribose [cytosol] -> 5'-deoxyribose [extracellular space]. 5-Deoxy-D-ribose transport by diffusion, no gene assigned.
- H+ [extracellular space] + D-Serine [extracellular space] -> H+ [cytosol] + D-Serine [cytosol]. D-serine transport via proton symport, encoded by k141_1599_9.
- 1-deoxy-D-xylulose [extracellular space] <-> 1-deoxy-D-xylulose [periplasm]. 1-deoxy-d-xyluose transport, no gene assigned.
- ATP [cytosol] + Fe2+ [extracellular space] + H2O [cytosol] -> ADP [cytosol] + Fe2+ [cytosol] + H+ [cytosol] + Phosphate [cytosol]. Iron (II) transport via ABC system, encoded by k141_1147_96 or k141_1308_2 or k141_1354_1 or k141_27_2 or k141_478_4 or (k141_1147_96 and k141_877_18) or (k141_1308_2 and k141_1354_1).
- ATP [cytosol] + Iron (Fe3+) [extracellular space] + H2O [cytosol] -> ADP [cytosol] + Iron (Fe3+) [cytosol] + H+ [cytosol] + Phosphate [cytosol]. Iron (III) transport via ABC system (EC 3.6.3.30), encoded by k141_1147_97 or k141_27_2 or k141_522_4 or k141_728_2 or k141_877_17 or (k141_1147_96 and k141_1147_97) or (k141_1147_96 and k141_27_2) or (k141_1147_97 and k141_1392_13) or (k141_1147_97 and k141_624_21) or (k141_1147_97 and k141_877_17) or (k141_1392_13 and k141_27_2) or (k141_27_2 and k141_624_21) or (k141_27_2 and k141_877_17).
- ATP [cytosol] + 2 Citrate [extracellular space] + Iron (Fe3+) [extracellular space] + H2O [cytosol] -> ADP [cytosol] + 2 Citrate [cytosol] + Iron (Fe3+) [cytosol] + H+ [cytosol] + Phosphate [cytosol]. Iron  III  dicitrate transport via ABC system, encoded by k141_585_12 or (k141_1147_97 and k141_1392_13) or (k141_1147_97 and k141_624_21) or (k141_1392_13 and k141_27_2) or (k141_27_2 and k141_624_21).
- D-Fructose [periplasm] + H+ [periplasm] -> D-Fructose [cytosol] + H+ [cytosol]. D-fructose transport in via proton symport (periplasm), encoded by k141_329_2.
- D-Galactonate [extracellular space] + H+ [extracellular space] -> D-Galactonate [cytosol] + H+ [cytosol]. D-galactonate transport via proton symport, reversible, encoded by k141_198_11.
- D Galactarate [extracellular space] + H+ [extracellular space] -> D Galactarate [cytosol] + H+ [cytosol]. Galactarate transport in via proton symport, no gene assigned.
- ATP [cytosol] + Galactomannan(n=4 repeat units mannose, alpha-1,4 man) [extracellular space] + H2O [cytosol] -> ADP [cytosol] + Galactomannan(n=4 repeat units mannose, alpha-1,4 man) [cytosol] + H+ [cytosol] + Phosphate [cytosol]. Galactomannan transport via ABC system, encoded by k141_490_2.
- ATP [cytosol] + Galactomannan(n=6 repeat units mannose, alpha-1,4 man) [extracellular space] + H2O [cytosol] -> ADP [cytosol] + Galactomannan(n=6 repeat units mannose, alpha-1,4 man) [cytosol] + H+ [cytosol] + Phosphate [cytosol]. Galactomannan transport via ABC system, encoded by k141_490_2.
- Galactitol [extracellular space] + Phosphoenolpyruvate [cytosol] -> Galactitol 1-phosphate [cytosol] + Pyruvate [cytosol]. Galactitol transport via PEP:Pyr PTS, encoded by k141_1469_6.
- D-Galactose [extracellular space] + Phosphoenolpyruvate [cytosol] <-> D-Galactose 6-phosphate [cytosol] + Pyruvate [cytosol]. Galactose transport via PTS, no gene assigned.
- D-Galacturonate [extracellular space] + H+ [extracellular space] -> D-Galacturonate [cytosol] + H+ [cytosol]. D-galacturonate transport via proton symport, reversible, encoded by k141_1469_8 or k141_198_11.
- D-Galactose [extracellular space] + H+ [extracellular space] -> D-Galactose [cytosol] + H+ [cytosol]. D galactose transport in via proton symport, encoded by k141_1329_13 or k141_329_2 or k141_573_1.
- ATP [cytosol] + Glucomannan (n=4 repeat units, glc beta-1,4 man) [extracellular space] + H2O [cytosol] -> ADP [cytosol] + Glucomannan (n=4 repeat units, glc beta-1,4 man) [cytosol] + H+ [cytosol] + Phosphate [cytosol]. Glucomannan transport via ABC system, encoded by k141_490_2.
- ATP [cytosol] + Glucomannan (n=6 repeat units, glc beta-1,4 man) [extracellular space] + H2O [cytosol] -> ADP [cytosol] + Glucomannan (n=6 repeat units, glc beta-1,4 man) [cytosol] + H+ [cytosol] + Phosphate [cytosol]. Glucomannan transport via ABC system, encoded by k141_490_2.
- D-Gluconate [extracellular space] + H+ [extracellular space] -> D-Gluconate [cytosol] + H+ [cytosol]. D-gluconate transport via proton symport, reversible, encoded by k141_984_1.
- D-Glucuronate [extracellular space] + H+ [extracellular space] -> D-Glucuronate [cytosol] + H+ [cytosol]. D-glucuronate transport via proton symport, reversible, encoded by k141_1469_8 or k141_198_11.
- ATP [cytosol] + L-Glutamine [extracellular space] + H2O [cytosol] -> ADP [cytosol] + L-Glutamine [cytosol] + H+ [cytosol] + Phosphate [cytosol]. L-glutamine transport via ABC system (EC 3.6.3.21), encoded by k141_1478_1 or k141_1580_16 or k141_272_6 or k141_316_6 or k141_93_3.
- ATP [cytosol] + Beta-1,3/1,4-glucan (Barley, n=6, Glc beta1->3,4 Glc) [extracellular space] + H2O [cytosol] -> ADP [cytosol] + Beta-1,3/1,4-glucan (Barley, n=6, Glc beta1->3,4 Glc) [cytosol] + H+ [cytosol] + Phosphate [cytosol]. Glucan transport via ATP transporter, no gene assigned.
- ATP [cytosol] + Beta-1,3/1,4-glucan (Barley, n=4, Glc beta1->3,4 Glc) [extracellular space] + H2O [cytosol] -> ADP [cytosol] + Beta-1,3/1,4-glucan (Barley, n=4, Glc beta1->3,4 Glc) [cytosol] + H+ [cytosol] + Phosphate [cytosol]. Glucan transport via ATP transporter, no gene assigned.
- ATP [cytosol] + L-Glutamate [extracellular space] + H2O [cytosol] -> ADP [cytosol] + L-Glutamate [cytosol] + H+ [cytosol] + Phosphate [cytosol]. L-glutamate transport via ABC system (EC 3.6.3.21), encoded by k141_1478_1 or k141_1580_16 or k141_272_6 or k141_316_6 or k141_490_2 or k141_93_3.
- L-Glutamate [extracellular space] + Sodium [extracellular space] -> L-Glutamate [cytosol] + Sodium [cytosol]. Na+/glutamate symport, encoded by k141_391_2.
- Glycerol 3-phosphate [extracellular space] + H+ [extracellular space] -> Glycerol 3-phosphate [cytosol] + H+ [cytosol]. Glycerol 3 phosphate transport in via proton symport, encoded by k141_184_5.
- ATP [cytosol] + Glycine betaine [extracellular space] + H2O [cytosol] -> ADP [cytosol] + Glycine betaine [cytosol] + H+ [cytosol] + Phosphate [cytosol]. Glycine betaine transport via ABC system, encoded by k141_1432_1 or (k141_1432_1 and k141_452_1) or (k141_1432_1 and k141_554_2) or (k141_1432_1 and k141_452_1 and k141_452_2).
- ATP [cytosol] + Gly-Cys [extracellular space] + H2O [cytosol] -> ADP [cytosol] + Gly-Cys [cytosol] + Phosphate [cytosol]. Gly-Cys ABC transporters, encoded by k141_860_1.
- ATP [cytosol] + Gly-Gln [extracellular space] + H2O [cytosol] -> ADP [cytosol] + Gly-Gln [cytosol] + H+ [cytosol] + Phosphate [cytosol]. Dipeptide transport via ABC system gly-gln, encoded by k141_860_1.
- ATP [cytosol] + Glycine-glycine-glutamine tripeptide [extracellular space] + H2O [cytosol] -> ADP [cytosol] + Glycine-glycine-glutamine tripeptide [cytosol] + H+ [cytosol] + Phosphate [cytosol]. Tripeptide transport, encoded by k141_860_1.
- ATP [cytosol] + Gly-Leu [extracellular space] + H2O [cytosol] -> ADP [cytosol] + Gly-Leu [cytosol] + Phosphate [cytosol]. Gly-Leu ABC transporters, encoded by k141_860_1.
- ATP [cytosol] + Gly-Met [extracellular space] + H2O [cytosol] -> ADP [cytosol] + Gly-Met [cytosol] + H+ [cytosol] + Phosphate [cytosol]. Dipeptide transport via ABC system gly-met, encoded by k141_860_1.
- ATP [cytosol] + Gly-Phe [extracellular space] + H2O [cytosol] -> ADP [cytosol] + Gly-Phe [cytosol] + Phosphate [cytosol]. Gly-Phe ABC transporters, encoded by k141_860_1.
- ATP [cytosol] + Gly-Tyr [extracellular space] + H2O [cytosol] -> ADP [cytosol] + Gly-Tyr [cytosol] + Phosphate [cytosol]. Gly-Try ABC transporters, encoded by k141_860_1.
- ATP [cytosol] + Glycine [periplasm] + H2O [cytosol] -> ADP [cytosol] + Glycine [cytosol] + H+ [cytosol] + Phosphate [cytosol]. Glycine transport via ABC system, encoded by k141_272_6 or k141_521_25.
- ATP [cytosol] + Reduced glutathione [extracellular space] + H2O [cytosol] -> ADP [cytosol] + Reduced glutathione [cytosol] + H+ [cytosol] + Phosphate [cytosol]. Glutathione transport, encoded by k141_1478_1 or k141_272_6.
- Hydrogen sulfide [cytosol] <-> Hydrogen sulfide [extracellular space]. H2s transport (diffusion), spontaneous (no gene).
- ATP [cytosol] + H2O [cytosol] + Bicarbonate [extracellular space] -> ADP [cytosol] + H+ [cytosol] + Bicarbonate [cytosol] + Phosphate [cytosol]. Bicarbonate transport via ABC, encoded by k141_191_30.
- ATP [cytosol] + H2O [cytosol] + Protoheme [extracellular space] -> ADP [cytosol] + H+ [cytosol] + Protoheme [cytosol] + Phosphate [cytosol]. Heme transport via ABC system (EC 3.6.3.41), encoded by k141_877_18.
- ATP [cytosol] + H2O [cytosol] + L-Histidine [extracellular space] -> ADP [cytosol] + H+ [cytosol] + L-Histidine [cytosol] + Phosphate [cytosol]. L-histidine transport via ABC system (EC 3.6.3.21), encoded by k141_1478_1 or k141_316_6 or k141_490_2 or k141_93_3.
- 4-Amino-5-hydroxymethyl-2-methylpyrimidine [extracellular space] + ATP [cytosol] + H2O [cytosol] -> 4-Amino-5-hydroxymethyl-2-methylpyrimidine [cytosol] + ADP [cytosol] + H+ [cytosol] + Phosphate [cytosol]. Hydroxymethl pyrimidine phosphate ABC transport, encoded by k141_812_1.
- 4-Hydroxyphenylacetate [extracellular space] + H+ [extracellular space] -> 4-Hydroxyphenylacetate [cytosol] + H+ [cytosol]. Ydroxyphenylacetate transport in via proton symporter, no gene assigned.
- ATP [cytosol] + H2O [cytosol] + L-Isoleucine [extracellular space] -> ADP [cytosol] + H+ [cytosol] + L-Isoleucine [cytosol] + Phosphate [cytosol]. L-isoleucine transport via ABC system, encoded by k141_1478_1 or k141_316_6 or k141_490_4 or k141_93_3.
- Myo-Inositol [extracellular space] <-> Myo-Inositol [cytosol]. Myo-Inositol transport (transport mechanism unknown - evidence from biolog data), no gene assigned.
- ATP [cytosol] + H2O [cytosol] + Myo-Inositol [extracellular space] -> ADP [cytosol] + H+ [cytosol] + Myo-Inositol [cytosol] + Phosphate [cytosol]. Inositol transport in via ABC transport, encoded by k141_728_2.
- H+ [extracellular space] + Myo-Inositol [extracellular space] -> H+ [cytosol] + Myo-Inositol [cytosol]. Inositol transport in via proton symport, encoded by k141_329_2 or k141_573_1.
- L-Lactate [extracellular space] <-> L-Lactate [cytosol]. LACLt2, encoded by k141_1154_5.
- L-Cysteate [extracellular space] + ATP [cytosol] + H2O [cytosol] -> L-Cysteate [cytosol] + ADP [cytosol] + H+ [cytosol] + Phosphate [cytosol]. Cysteate transport via ABC system, encoded by k141_478_4.
- ATP [cytosol] + H2O [cytosol] + L-Leucine [extracellular space] -> ADP [cytosol] + H+ [cytosol] + L-Leucine [cytosol] + Phosphate [cytosol]. L-leucine transport via ABC system, encoded by k141_1478_1 or k141_316_6 or k141_490_4 or k141_93_3.
- L-Leucine [periplasm] + Sodium [periplasm] <-> L-Leucine [cytosol] + Sodium [cytosol]. L-leucine transport in via sodium symport, no gene assigned.
- H+ [extracellular space] + Lipoate [extracellular space] -> H+ [cytosol] + Lipoate [cytosol]. Lipoate transport via proton symport, encoded by k141_882_2.
- ATP [cytosol] + H2O [cytosol] + Laminaribiose [extracellular space] -> ADP [cytosol] + H+ [cytosol] + Laminaribiose [cytosol] + Phosphate [cytosol]. Laminoribiose transport via ABC-transporter, encoded by k141_1478_1.
- ATP [cytosol] + H2O [cytosol] + Lysine-glutamine-glycine tripeptide [extracellular space] -> ADP [cytosol] + H+ [cytosol] + Lysine-glutamine-glycine tripeptide [cytosol] + Phosphate [cytosol]. Tripeptide transport, encoded by k141_860_1.
- D-Malate [extracellular space] <-> D-Malate [cytosol]. D-Malate transport (transport mechanism unknown - evidence from biolog data), no gene assigned.
- H+ [extracellular space] + L-Malate [extracellular space] -> H+ [cytosol] + L-Malate [cytosol]. L malate reversible transport via proton symport, encoded by k141_591_9.
- ATP [cytosol] + H2O [cytosol] + Mannotetraose [extracellular space] -> ADP [cytosol] + H+ [cytosol] + Mannotetraose [cytosol] + Phosphate [cytosol]. Mannotetraose transport via ABC transporter, no gene assigned.
- ATP [cytosol] + H2O [cytosol] + L methionine R oxide [extracellular space] -> ADP [cytosol] + H+ [cytosol] + L methionine R oxide [cytosol] + Phosphate [cytosol]. L methionine R oxide transport via ABC system, encoded by k141_1432_1.
- ATP [cytosol] + H2O [cytosol] + L Methionine S oxide [extracellular space] -> ADP [cytosol] + H+ [cytosol] + L Methionine S oxide [cytosol] + Phosphate [cytosol]. L methionine S oxide transport via ABC system, encoded by k141_1432_1.
- ATP [cytosol] + H2O [cytosol] + L-Methionine [extracellular space] -> ADP [cytosol] + H+ [cytosol] + L-Methionine [cytosol] + Phosphate [cytosol]. L-methionine transport via ABC system, encoded by k141_1432_1 or k141_1478_1 or k141_316_6 or k141_554_2 or k141_67_4 or k141_93_3.
- ATP [cytosol] + H2O [cytosol] + Methanesulfonate [extracellular space] -> ADP [cytosol] + H+ [cytosol] + Methanesulfonate [cytosol] + Phosphate [cytosol]. Methanesulfonate transport via ABC system, encoded by k141_478_4.
- 4 H+ [cytosol] + Sodium [cytosol] + NADH [cytosol] + Ubiquinone-8 [cytosol] -> 3 H+ [periplasm] + Sodium [periplasm] + NAD+ [cytosol] + Ubiquinol-8 [cytosol]. NADH: quinone oxidoreductas, NQR-type, encoded by k141_1551_3 and k141_1551_4 and k141_638_1 and k141_638_3.
- Potassium [periplasm] + Sodium [periplasm] -> Potassium [cytosol] + Sodium [cytosol]. Potassium/sodium symport system (periplasm), encoded by k141_249_3.
- Potassium [extracellular space] <-> Potassium [cytosol]. Potassium transport via uniport (facilitated diffusion), encoded by k141_707_7.
- Potassium [cytosol] + Sodium [extracellular space] -> Potassium [extracellular space] + Sodium [cytosol]. NAKtr, encoded by k141_877_113.
- ATP [cytosol] + H2O [cytosol] + Potassium [extracellular space] -> ADP [cytosol] + H+ [cytosol] + Potassium [cytosol] + Phosphate [cytosol]. Potassium ABC transporter (EC 3.6.3.10, 3.6.3.12), encoded by k141_1022_3 or k141_1399_1 or k141_839_1 or (k141_1399_1 and k141_839_1 and k141_839_2).
- 2 H+ [extracellular space] + Sodium [cytosol] -> 2 H+ [cytosol] + Sodium [extracellular space]. Sodium proton antiporter (H:NA is 2), encoded by k141_1374_9 or k141_408_4.
- H+ [periplasm] + Ammonium [periplasm] -> H+ [cytosol] + Ammonium [cytosol]. Ammonia ireversible transport (periplasm), encoded by k141_1534_5.
- Oxalate [extracellular space] <-> Oxalate [cytosol]. OXAt_1, no gene assigned.
- Pimelate [extracellular space] -> Pimelate [cytosol]. PIMEtr, no gene assigned.
- ATP [cytosol] + H2O [cytosol] + Phosphate [extracellular space] -> ADP [cytosol] + H+ [cytosol] + 2 Phosphate [cytosol]. Phosphate transport via ABC system (EC 3.6.3.27), encoded by k141_240_2 or k141_24_7 or k141_24_8 or k141_24_9 or (k141_24_8 and k141_24_9) or (k141_1492_26 and k141_24_7 and k141_24_9) or (k141_24_6 and k141_24_7 and k141_24_9) or (k141_24_6 and k141_24_8 and k141_24_9) or (k141_24_7 and k141_24_8 and k141_24_9) or (k141_24_6 and k141_24_7 and k141_24_8 and k141_24_9).
- 3 Sodium [extracellular space] + Phosphate [extracellular space] -> 3 Sodium [cytosol] + Phosphate [cytosol]. Phosphate transport in/out via three Na+ symporter, encoded by k141_899_6.
- H2O [cytosol] + Sodium [cytosol] + Diphosphate [cytosol] -> H+ [cytosol] + Sodium [extracellular space] + 2 Phosphate [cytosol]. Inorganic diphosphatase (sodium translocation), encoded by k141_1029_3.
- Propanoyl phosphate [extracellular space] <-> Propanoyl phosphate [cytosol]. Propanoyl phosphate transport (transport mechanism unknown - evidence from biolog data), no gene assigned.
- ATP [cytosol] + H2O [cytosol] + Diphosphate [extracellular space] -> ADP [cytosol] + H+ [cytosol] + Phosphate [cytosol] + Diphosphate [cytosol]. Diphosphate transport in via ABC system, encoded by k141_24_6 and k141_24_7 and k141_24_9.
- H+ [extracellular space] + Diphosphate [extracellular space] -> H+ [cytosol] + Diphosphate [cytosol]. Diphosphate transporter,, encoded by k141_240_2.
- ATP [cytosol] + H2O [cytosol] + L-Proline [extracellular space] -> ADP [cytosol] + H+ [cytosol] + Phosphate [cytosol] + L-Proline [cytosol]. L-proline transport via ABC system, encoded by k141_1478_1 or k141_316_6 or k141_93_3 or (k141_1432_1 and k141_452_1) or (k141_1432_1 and k141_452_1 and k141_452_2).
- ATP [cytosol] + H2O [cytosol] + Putrescine [extracellular space] -> ADP [cytosol] + H+ [cytosol] + Phosphate [cytosol] + Putrescine [cytosol]. Putrescine transport via ABC system (EC 3.6.3.31), encoded by k141_1147_96 or k141_522_4 or (k141_522_2 and k141_522_4) or (k141_522_3 and k141_522_4) or (k141_522_1 and k141_522_2 and k141_522_4) or (k141_522_2 and k141_522_3 and k141_522_4) or (k141_522_1 and k141_522_2 and k141_522_3 and k141_522_4).
- Agmatine [periplasm] + Putrescine [cytosol] <-> Agmatine [cytosol] + Putrescine [periplasm]. Agmatine/putrescine antiporter (periplasm), no gene assigned.
- H+ [extracellular space] + Raffinose [extracellular space] -> H+ [cytosol] + Raffinose [cytosol]. Raffinose transport in via proton symport, no gene assigned.
- H+ [extracellular space] + Riboflavin C17H20N4O6 [extracellular space] -> H+ [cytosol] + Riboflavin C17H20N4O6 [cytosol]. Riboflavin transport in via proton symport, encoded by k141_1025_1.
- Salicylate [extracellular space] <-> Salicylate [cytosol]. SALCt, no gene assigned.
- ATP [cytosol] + H2O [cytosol] + Serine-glutamine-glycine tripeptide [extracellular space] -> ADP [cytosol] + H+ [cytosol] + Phosphate [cytosol] + Serine-glutamine-glycine tripeptide [cytosol]. Tripeptide transport, encoded by k141_860_1.
- ATP [cytosol] + H2O [cytosol] + L-Serine [periplasm] -> ADP [cytosol] + H+ [cytosol] + Phosphate [cytosol] + L-Serine [cytosol]. L-serine transport via ABC system (periplasm), encoded by k141_521_25.
- ATP [cytosol] + H2O [cytosol] + Iron bound extracellular staphyloferrin B [extracellular space] -> ADP [cytosol] + Fe2+ [cytosol] + H+ [cytosol] + Phosphate [cytosol] + Staphyloferrin B [cytosol]. Siderophore Mediated Iron Acquisition: Staphyloferrin A transport via ABC, encoded by k141_1147_96.
- Staphyloferrin B [cytosol] -> Staphyloferrin B [extracellular space]. STFRNBt, no gene assigned.
- ATP [cytosol] + H2O [cytosol] + Iron bound extracellular staphyloferrin A [extracellular space] -> ADP [cytosol] + Fe2+ [cytosol] + H+ [cytosol] + Phosphate [cytosol] + Staphyloferrin A [cytosol]. Siderophore Mediated Iron Acquisition: Staphyloferrin B transport via ABC, encoded by k141_1147_96 and k141_877_18.
- ATP [cytosol] + H2O [cytosol] + Staphyloferrin A [cytosol] -> ADP [cytosol] + H+ [cytosol] + Phosphate [cytosol] + Staphyloferrin A [extracellular space]. Siderophore Mediated Iron Acquisition: Staphyloferrin A export, encoded by k141_1147_96.
- H+ [extracellular space] + Sulfate [extracellular space] -> H+ [cytosol] + Sulfate [cytosol]. Sulfate transport in via proton symport, encoded by k141_1302_31.
- ATP [cytosol] + H2O [cytosol] + Spermidine [extracellular space] -> ADP [cytosol] + H+ [cytosol] + Phosphate [cytosol] + Spermidine [cytosol]. Spermidine transport via ABC system (EC 3.6.3.31), encoded by k141_522_2 or k141_522_4 or (k141_522_2 and k141_522_4) or (k141_522_3 and k141_522_4) or (k141_522_1 and k141_522_2 and k141_522_4) or (k141_522_2 and k141_522_3 and k141_522_4).
- ATP [cytosol] + H2O [cytosol] + Sulfate [extracellular space] -> ADP [cytosol] + H+ [cytosol] + Phosphate [cytosol] + Sulfate [cytosol]. Sulfate transport via ABC system (EC 3.6.3.25), encoded by k141_1302_31 or k141_380_4 or k141_490_2 or k141_857_1.
- Sulfur [extracellular space] <-> Sulfur [cytosol]. Sulfur diffusion, spontaneous (no gene).
- D-tartrate [extracellular space] <-> D-tartrate [cytosol]. D-tartrate transport (transport mechanism unknown - evidence from biolog data), no gene assigned.
- ATP [cytosol] + H2O [cytosol] + Taurine [extracellular space] -> ADP [cytosol] + H+ [cytosol] + Phosphate [cytosol] + Taurine [cytosol]. Taurine transport via ABC system (EC 3.6.3.36), encoded by k141_478_4 or k141_857_1.
- ATP [cytosol] + H2O [cytosol] + Thiamin [extracellular space] -> ADP [cytosol] + H+ [cytosol] + Phosphate [cytosol] + Thiamin [cytosol]. Thiamine transport via ABC system, encoded by k141_812_1.
- H+ [extracellular space] + Urate [extracellular space] -> H+ [cytosol] + Urate [cytosol]. Urate permease, encoded by k141_1580_24 or k141_1599_5.
- H+ [extracellular space] + Uracil [extracellular space] -> H+ [cytosol] + Uracil [cytosol]. Uracil transport in via proton symport, encoded by k141_1580_24 or k141_1599_5.
- ATP [cytosol] + H2O [cytosol] + L-Valine [extracellular space] -> ADP [cytosol] + H+ [cytosol] + Phosphate [cytosol] + L-Valine [cytosol]. L-valine transport via ABC system, encoded by k141_1478_1 or k141_316_6 or k141_490_4 or k141_93_3.
- H+ [extracellular space] + Xanthine [extracellular space] -> H+ [cytosol] + Xanthine [cytosol]. Xanthine transport in via proton symport, encoded by k141_1580_24 or k141_1599_5.
- ATP [cytosol] + H2O [cytosol] + Xylotriose [extracellular space] -> ADP [cytosol] + H+ [cytosol] + Phosphate [cytosol] + Xylotriose [cytosol]. Xylotriose ABC transport, encoded by k141_191_30.
- ATP [cytosol] + H2O [cytosol] + Xylan (4 backbone units, 1 glcur side chain) [extracellular space] -> ADP [cytosol] + H+ [cytosol] + Phosphate [cytosol] + Xylan (4 backbone units, 1 glcur side chain) [cytosol]. Oligo-xylan ABC transport, encoded by k141_191_30.
- ATP [cytosol] + H2O [cytosol] + Xylobiose [extracellular space] -> ADP [cytosol] + H+ [cytosol] + Phosphate [cytosol] + Xylobiose [cytosol]. Xylobiose ABC transport, encoded by k141_191_30.
- ATP [cytosol] + H2O [cytosol] + D-Xylose [extracellular space] -> ADP [cytosol] + H+ [cytosol] + Phosphate [cytosol] + D-Xylose [cytosol]. D-xylose transport via ABC system, encoded by k141_1438_4 or k141_191_30.
- H+ [extracellular space] + D-Xylose [extracellular space] -> H+ [cytosol] + D-Xylose [cytosol]. D-xylose transport in via proton symport, encoded by k141_329_2.
- ATP [cytosol] + H2O [cytosol] + Zinc [extracellular space] -> ADP [cytosol] + H+ [cytosol] + Phosphate [cytosol] + Zinc [cytosol]. Zinc transport via ABC system (EC 3.6.3.5), encoded by k141_551_1 or k141_624_21 or k141_831_10 or (k141_1375_2 and k141_624_21).
- Folate [extracellular space] -> Folate [cytosol]. Facilitated diffusion, encoded by k141_1025_1.
- R Acetoin [extracellular space] + ATP [cytosol] + H2O [cytosol] -> R Acetoin [cytosol] + ADP [cytosol] + H+ [cytosol] + Phosphate [cytosol]. Acetoin transport via ABC system, encoded by k141_67_4 or (k141_1296_4 and k141_1580_16).
- R Acetoin [cytosol] + ATP [cytosol] + H2O [cytosol] -> R Acetoin [extracellular space] + ADP [cytosol] + H+ [cytosol] + Phosphate [cytosol]. Acetoin efflux  via ABC system, encoded by k141_1296_4 and k141_1580_16.
- Co2+ [cytosol] <-> Co2+ [extracellular space]. Cobalt (Co+2) transport via diffusion (extracellular to cytoplasm), encoded by k141_1665_1 or k141_1686_4.
- ATP [cytosol] + Co2+ [extracellular space] + H2O [cytosol] -> ADP [cytosol] + Co2+ [cytosol] + H+ [cytosol] + Phosphate [cytosol]. Cobalt transport via ABC system, encoded by k141_1025_1 or k141_551_1 or k141_638_33.
- ATP [cytosol] + Copper [extracellular space] + H2O [cytosol] -> ADP [cytosol] + Copper [cytosol] + H+ [cytosol] + Phosphate [cytosol]. Copper transport via ABC system (EC 3.6.3.4), encoded by k141_1446_8.
- ATP [cytosol] + Copper [cytosol] + H2O [cytosol] -> ADP [cytosol] + Copper [extracellular space] + H+ [cytosol] + Phosphate [cytosol]. Copper export via ATPase (EC 3.6.3.4), encoded by k141_1446_8.
- ATP [cytosol] + H2O [cytosol] + D-Methionine [extracellular space] -> ADP [cytosol] + H+ [cytosol] + D-Methionine [cytosol] + Phosphate [cytosol]. D-methionine transport via ABC system, encoded by k141_1432_1 or k141_554_2 or k141_67_4 or (k141_452_1 and k141_490_2).
- H+ [extracellular space] + D-Methionine [cytosol] -> H+ [cytosol] + D-Methionine [extracellular space]. Methionine antiporter, encoded by k141_648_3.
- ATP [cytosol] + H2O [cytosol] + Magnesium [extracellular space] -> ADP [cytosol] + H+ [cytosol] + Magnesium [cytosol] + Phosphate [cytosol]. Magnesium transport via ABC system (EC 3.6.3.2), encoded by k141_1665_1 or k141_1669_4.
- Magnesium [cytosol] <-> Magnesium [extracellular space]. Magnesium transport in/out via permease (no H+), encoded by k141_1665_1 or k141_1686_4 or k141_569_4 or k141_707_5.
- ATP [cytosol] + H2O [cytosol] + Manganese [extracellular space] -> ADP [cytosol] + H+ [cytosol] + Manganese [cytosol] + Phosphate [cytosol]. Manganese transport via ABC system (EC 3.6.3.35), encoded by k141_624_21 or k141_812_1 or (k141_1375_2 and k141_624_21).
- 2 H+ [extracellular space] + Manganese [cytosol] -> 2 H+ [cytosol] + Manganese [extracellular space]. Mn2t, encoded by k141_743_7.
- H+ [extracellular space] + Manganese [extracellular space] -> H+ [cytosol] + Manganese [cytosol]. Manganese transport in via proton symport, encoded by k141_743_7.
- ATP [cytosol] + H2O [cytosol] + Molybdate [extracellular space] -> ADP [cytosol] + H+ [cytosol] + Molybdate [cytosol] + Phosphate [cytosol]. Molybdate transport via ABC system (EC 3.6.3.29), encoded by k141_111_2 or (k141_478_4 and k141_522_2).
- ATP [cytosol] + H2O [cytosol] + Molybdate [cytosol] -> ADP [cytosol] + H+ [cytosol] + Molybdate [extracellular space] + Phosphate [cytosol]. T06232b (EC 3.6.3.29), encoded by k141_478_4 and k141_522_2.
- ATP [cytosol] + H2O [cytosol] + Nickel [extracellular space] -> ADP [cytosol] + H+ [cytosol] + Nickel [cytosol] + Phosphate [cytosol]. Nickel transport via ABC system (EC 3.6.3.24), encoded by k141_1478_1 or k141_272_6 or k141_642_2.
- Nickel [cytosol] <-> Nickel [extracellular space]. Nickel transport in/out via permease(noH+), encoded by k141_1686_4.
- ATP [cytosol] + H2O [cytosol] + D-Ribose [extracellular space] -> ADP [cytosol] + H+ [cytosol] + Phosphate [cytosol] + D-Ribose [cytosol]. D-ribose transport via ABC system (EC 3.6.3.17), encoded by k141_1025_1 or k141_302_6.
- ATP [cytosol] + H2O [cytosol] + D-Ribose [cytosol] -> ADP [cytosol] + H+ [cytosol] + Phosphate [cytosol] + D-Ribose [extracellular space]. D ribose transport out via ABC system, encoded by k141_302_6.